A KEGG organism pathway
Organism: Oncorhynchus gorbuscha (pink salmon) (Eukaryotes > Animals > Fishes > other Teleostei) (part 2 of 2)
Projected from a reference pathway through KEGG orthologs, so not all of it need apply to this organism.

Further reactions
Oxaloacetate <=> Phosphoenolpyruvate. GTP + Oxaloacetate <=> GDP + Phosphoenolpyruvate + CO2 (R00431, EC 4.1.1.32). Catalysed by phosphoenolpyruvate carboxykinase (GTP): 123991401, pck1 (124003700), 124039654.
Oxaloacetate <=> Phosphoenolpyruvate. ITP + Oxaloacetate <=> IDP + Phosphoenolpyruvate + CO2 (R00726, EC 4.1.1.32). Catalysed by phosphoenolpyruvate carboxykinase (GTP): 123991401, pck1, 124039654.
L-Glutamate <=> 2-Oxoglutarate. L-Glutamate + NAD+ + H2O <=> 2-Oxoglutarate + Ammonia + NADH + H+ (R00243, EC 1.4.1.3). Catalysed by glutamate dehydrogenase (NAD(P)+): 124038198, 124040063, 124041333, 124048135.
2-Oxoglutarate <=> Succinyl-CoA. 2-Oxoglutarate + CoA + NAD+ <=> Succinyl-CoA + CO2 + NADH + H+ (R08549, EC 1.2.1.105). Catalysed by 2-oxoglutarate dehydrogenase E1 component: 124007119, ogdha (124033985), ogdhb (124047716); dihydrolipoyl dehydrogenase: 124037598, 124039001; 2-oxoglutarate dehydrogenase E2 component (dihydrolipoamide succinyltransferase): 123995575, 124001339, dlst (124046452).
L-Glutamate <=> 4-Aminobutanoate. L-Glutamate <=> 4-Aminobutanoate + CO2 (R00261, EC 4.1.1.15). Catalysed by glutamate decarboxylase: 124009106, 124010033, 124010100, gad2 (124039711), 124041542, gad1a (124042889).
4-Aminobutanoate <=> Succinate semialdehyde. 4-Aminobutanoate + 2-Oxoglutarate <=> Succinate semialdehyde + L-Glutamate (R01648, EC 2.6.1.19). Catalysed by 4-aminobutyrate aminotransferase / (S)-3-amino-2-methylpropionate transaminase: 124015551, abat (124019821).
L-Glutamate <=> L-Glutamyl-tRNA(Glu). tRNA(Glu) + L-Glutamate + ATP <=> L-Glutamyl-tRNA(Glu) + Diphosphate + AMP (R05578, EC 6.1.1.17). Catalysed by glutamyl-tRNA synthetase: 124019560; bifunctional glutamyl/prolyl-tRNA synthetase: 124016958, 124035950.
5-Aminolevulinate <=> Porphobilinogen. 2 5-Aminolevulinate <=> Porphobilinogen + 2 H2O (R00036, EC 4.2.1.24). Catalysed by porphobilinogen synthase: 124007135, 124048982.
Porphobilinogen <=> Hydroxymethylbilane. 4 Porphobilinogen + H2O <=> Hydroxymethylbilane + 4 Ammonia (R00084, EC 2.5.1.61). Catalysed by hydroxymethylbilane synthase: 123993102, hmbsa (124005181), hmbsb (124005485).
Hydroxymethylbilane <=> Uroporphyrinogen III. Hydroxymethylbilane <=> Uroporphyrinogen III + H2O (R03165, EC 4.2.1.75). Catalysed by uroporphyrinogen-III synthase: 124022414, 124029682, 124029981.
Isocitrate <=> 2-Oxoglutarate. Isocitrate + NAD+ <=> 2-Oxoglutarate + CO2 + NADH + H+ (R00709, EC 1.1.1.41). Catalysed by isocitrate dehydrogenase (NAD+): idh3b (124002911), 124026040, 124026083, 124032300, 124032440, 124046113.
D-Ribose 5-phosphate <=> 5-Phospho-alpha-D-ribose 1-diphosphate. ATP + D-Ribose 5-phosphate <=> AMP + 5-Phospho-alpha-D-ribose 1-diphosphate (R01049, EC 2.7.6.1). Catalysed by ribose-phosphate pyrophosphokinase: prps1a (123999922).
L-Pipecolate <=> (S)-2,3,4,5-Tetrahydropyridine-2-carboxylate. L-Pipecolate + Oxygen <=> (S)-2,3,4,5-Tetrahydropyridine-2-carboxylate + Hydrogen peroxide (R02204, EC 1.5.3.7). Catalysed by sarcosine oxidase / L-pipecolate oxidase: 123992262, pipox (124006229).
L-2-Aminoadipate 6-semialdehyde <=> L-2-Aminoadipate. L-2-Aminoadipate 6-semialdehyde + NAD+ + H2O <=> L-2-Aminoadipate + NADH + H+ (R03102, EC 1.2.1.31). Catalysed by aldehyde dehydrogenase family 7 member A1: aldh7a1.
L-2-Aminoadipate 6-semialdehyde <=> L-2-Aminoadipate. L-2-Aminoadipate 6-semialdehyde + NADP+ + H2O <=> L-2-Aminoadipate + NADPH + H+ (R03103, EC 1.2.1.31). Catalysed by aldehyde dehydrogenase family 7 member A1: aldh7a1.
L-Serine <=> 5,10-Methylenetetrahydromethanopterin. L-Serine + 5,6,7,8-Tetrahydromethanopterin <=> 5,10-Methylenetetrahydromethanopterin + Glycine + H2O (R09099, EC 2.1.2.1). Catalysed by glycine hydroxymethyltransferase: shmt2, 124021632.
2-Phospho-D-glycerate <=> 3-Phospho-D-glycerate (R01518, EC 5.4.2.11). Catalysed by 2,3-bisphosphoglycerate-dependent phosphoglycerate mutase: 124002789, 124007483, 124040331, 124049006; bisphosphoglycerate/phosphoglycerate mutase: 124004499, bpgm (124032856).
alpha-D-Glucose 6-phosphate <=> beta-D-Fructose 6-phosphate (R02740, EC 5.3.1.9). Catalysed by glucose-6-phosphate isomerase: 124033593, gpia, 124035575.
Homogentisate <=> 4-Maleylacetoacetate. Homogentisate + Oxygen <=> 4-Maleylacetoacetate (R02519, EC 1.13.11.5). Catalysed by homogentisate 1,2-dioxygenase: hgd (124039475).
4-Maleylacetoacetate <=> 4-Fumarylacetoacetate (R03181, EC 5.2.1.2). Catalysed by maleylacetoacetate isomerase: 124001491, 124046474.
3-Fumarylpyruvate <=> Fumarate + Pyruvate. 3-Fumarylpyruvate + H2O <=> Fumarate + Pyruvate (R01085, EC 3.7.1.5). Catalysed by acylpyruvate hydrolase: fahd1 (123998811).
Gentisate aldehyde <=> 2,5-Dihydroxybenzoate. 2,5-Dihydroxybenzoate + Hydrogen peroxide <=> Gentisate aldehyde + Oxygen + H2O (R02657, EC 1.2.3.1). Catalysed by aldehyde oxidase: 124008373, aox5 (124010596).
S-(Hydroxymethyl)glutathione <=> S-Formylglutathione. S-(Hydroxymethyl)glutathione + NAD+ <=> S-Formylglutathione + NADH + H+ (R06983, EC 1.1.1.284). Catalysed by S-(hydroxymethyl)glutathione dehydrogenase / alcohol dehydrogenase: 123993496, 124001313.
S-Formylglutathione <=> Formate. S-Formylglutathione + H2O <=> Formate + Glutathione (R00527, EC 3.1.2.12). Catalysed by S-formylglutathione hydrolase: 124046733.
D-Gluconic acid <=> 6-Phospho-D-gluconate. ATP + D-Gluconic acid <=> ADP + 6-Phospho-D-gluconate (R01737, EC 2.7.1.12). Catalysed by gluconokinase: 124034623.
Xanthine <=> Urate. Xanthine + NAD+ + H2O <=> Urate + NADH + H+ (R02103, EC 1.17.1.4). Catalysed by xanthine dehydrogenase/oxidase: xdh (124001236).
Urate <=> 5-Hydroxyisourate. Urate + Oxygen + H2O <=> 5-Hydroxyisourate + Hydrogen peroxide (R02106, EC 1.7.3.3). Catalysed by urate oxidase: uox (123994963).
(S)-Allantoin <=> Allantoate. (S)-Allantoin + H2O <=> Allantoate (R02425, EC 3.5.2.5). Catalysed by allantoinase: zgc:103559 (123997561).
Allantoate <=> (S)-Ureidoglycolate + Urea. Allantoate + H2O <=> (S)-Ureidoglycolate + Urea (R02422, EC 3.5.3.4). Catalysed by allantoicase: allc (123991677).
Ammonia <=> L-Glutamine. ATP + L-Glutamate + Ammonia <=> ADP + Orthophosphate + L-Glutamine (R00253, EC 6.3.1.2). Catalysed by glutamine synthetase: glulb (123997958), 124009593, 124037123, 124041800, 124048910.
1,3,7-Trimethyluric acid <=> 3,6,8-Trimethylallantoin. 1,3,7-Trimethyluric acid + Oxygen + 2 H2O <=> 3,6,8-Trimethylallantoin + CO2 + Hydrogen peroxide (R07981, EC 1.7.3.3). Catalysed by urate oxidase: uox.
3'-Phosphoadenylyl sulfate <=> Adenylyl sulfate. 3'-Phosphoadenylyl sulfate + H2O <=> Adenylyl sulfate + Orthophosphate (R00508, EC 3.1.3.7). Catalysed by 3'(2'), 5'-bisphosphate nucleotidase: bpnt1 (123990936); Golgi-resident PAP phosphatase: bpnt2 (124009584).
Sulfite <=> Sulfate. Sulfite + Oxygen + H2O <=> Sulfate + Hydrogen peroxide (R00533, EC 1.8.3.1). Catalysed by sulfite oxidase: suox (124031202).
Hydrogen sulfide <=> S-Sulfanylglutathione. Hydrogen sulfide + Glutathione + Quinone <=> S-Sulfanylglutathione + Hydroquinone (R11929, EC 1.8.5.8). Catalysed by eukaryotic sulfide quinone oxidoreductase: 124031848, 124037502.
S-Sulfanylglutathione <=> Sulfite. S-Sulfanylglutathione + Oxygen + H2O <=> Glutathione + Sulfite (R08678, EC 1.13.11.18). Catalysed by sulfur dioxygenase: 123996604, 124005505.
Methanethiol <=> Hydrogen sulfide. Methanethiol + Oxygen + H2O <=> Hydrogen sulfide + Formaldehyde + Hydrogen peroxide (R01851, EC 1.8.3.4). Catalysed by methanethiol oxidase: selenbp1 (124005758).
Thiosulfate <=> Sulfite. Thiosulfate + Cyanide ion <=> Sulfite + Thiocyanate (R01931, EC 2.8.1.1). Catalysed by thiosulfate/3-mercaptopyruvate sulfurtransferase: 123999613, 123999714, 124002786, 124002787.
Carbamoyl phosphate <=> Ammonia + CO2. 2 ATP + Ammonia + CO2 + H2O <=> 2 ADP + Orthophosphate + Carbamoyl phosphate (R00149, EC 6.3.4.16). Catalysed by carbamoyl-phosphate synthase (ammonia): cps1 (124044011).
D-Glucose 1-phosphate <=> UDP-glucose. UTP + D-Glucose 1-phosphate <=> Diphosphate + UDP-glucose (R00289, EC 2.7.7.9). Catalysed by UTP--glucose-1-phosphate uridylyltransferase: 124002469, 124016376, 124020080.
UDP-glucose <=> UDP-glucuronate. UDP-glucose + H2O + 2 NAD+ <=> UDP-glucuronate + 2 NADH + 2 H+ (R00286, EC 1.1.1.22). Catalysed by UDPglucose 6-dehydrogenase: 123993573, 124007053, 124022908.
O-Phospho-L-serine <=> L-Serine. O-Phospho-L-serine + H2O <=> L-Serine + Orthophosphate (R00582, EC 3.1.3.3). Catalysed by phosphoserine phosphatase: 123992779, 124006211.
Ethanol <=> Acetaldehyde. Ethanol + NADP+ <=> Acetaldehyde + NADPH + H+ (R00746, EC 1.1.1.2). Catalysed by alcohol dehydrogenase (NADP+): 123997188, akr1a1a (124036408), 124038048.
Ethanol <=> Acetaldehyde. Ethanol + NAD+ <=> Acetaldehyde + NADH + H+ (R00754, EC 1.1.1.1). Catalysed by S-(hydroxymethyl)glutathione dehydrogenase / alcohol dehydrogenase: 123993496, 124001313.
D-Fructose <=> D-Fructose 1-phosphate. ATP + D-Fructose <=> ADP + D-Fructose 1-phosphate (R00866, EC 2.7.1.3). Catalysed by ketohexokinase: khk (124001486).
D-Fructose 1-phosphate <=> Glycerone phosphate. D-Fructose 1-phosphate <=> Glycerone phosphate + D-Glyceraldehyde (R02568, EC 4.1.2.13). Catalysed by fructose-bisphosphate aldolase, class I: 123992740, 123993273, aldoaa, 124005671, aldocb, 124011228, 124037943, 124039924, 124048525.
alpha-D-Glucose <=> beta-D-Glucose (R01602, EC 5.1.3.3). Catalysed by aldose 1-epimerase: galm (124038329).
D-Glucono-1,5-lactone <=> D-Gluconic acid. D-Glucono-1,5-lactone + H2O <=> D-Gluconic acid (R01519, EC 3.1.1.17). Catalysed by gluconolactonase: 124021859, 124029094.
beta-D-Glucose <=> beta-D-Glucose 6-phosphate. ATP + beta-D-Glucose <=> ADP + beta-D-Glucose 6-phosphate (R01600, EC 2.7.1.1, 2.7.1.2). Catalysed by hexokinase: 124002487, 124034167, hk1 (124038426), hkdc1 (124038427), 124040370; glucokinase: 124034107, 124036534.
beta-D-Glucose <=> beta-D-Glucose 6-phosphate. beta-D-Glucose + ADP <=> beta-D-Glucose 6-phosphate + AMP (R09086, EC 2.7.1.147). Catalysed by ADP-dependent glucokinase: 124001814, adpgk (124040048), 124046312.
alpha-D-Glucose <=> alpha-D-Glucose 6-phosphate. ATP + alpha-D-Glucose <=> ADP + alpha-D-Glucose 6-phosphate (R01786, EC 2.7.1.1, 2.7.1.2). Catalysed by hexokinase: 124002487, 124034167, hk1, hkdc1, 124040370; glucokinase: 124034107, 124036534.
alpha-D-Glucose <=> alpha-D-Glucose 6-phosphate. alpha-D-Glucose + ADP <=> alpha-D-Glucose 6-phosphate + AMP (R09085, EC 2.7.1.147). Catalysed by ADP-dependent glucokinase: 124001814, adpgk, 124046312.
D-Glucose 1-phosphate <=> alpha-D-Glucose 6-phosphate (R00959, EC 5.4.2.2). Catalysed by phosphoglucomutase: pgm1 (123996648), 124009882, 124038024; phosphoglucomutase / phosphopentomutase: 124028730.
Butanoyl-CoA <=> Crotonoyl-CoA. Butanoyl-CoA + FAD <=> FADH2 + Crotonoyl-CoA (R01175, EC 1.3.8.1). Catalysed by butyryl-CoA dehydrogenase: 124000186, 124007408, 124049120.
Benzoyl phosphate <=> Benzoate. Benzoyl phosphate + H2O <=> Benzoate + Orthophosphate (R01421, EC 3.6.1.7). Catalysed by acylphosphatase: 124002856, acyp1 (124046467).
D-Glucuronate <=> D-Glucuronate 1-phosphate. ATP + D-Glucuronate <=> ADP + D-Glucuronate 1-phosphate (R01476, EC 2.7.1.43). Catalysed by glucuronokinase: 124004789.
Pyridoxal <=> 4-Pyridoxate. Pyridoxal + Oxygen + H2O <=> 4-Pyridoxate + Hydrogen peroxide (R01709, EC 1.2.3.1). Catalysed by aldehyde oxidase: 124008373, aox5.
Pyridoxamine <=> Pyridoxal. Pyridoxamine + H2O + Oxygen <=> Pyridoxal + Ammonia + Hydrogen peroxide (R01710, EC 1.4.3.5). Catalysed by pyridoxamine 5'-phosphate oxidase: 124039212, pnpo (124048263).
Pyridoxine <=> Pyridoxal. Pyridoxine + Oxygen <=> Pyridoxal + Hydrogen peroxide (R01711, EC 1.4.3.5). Catalysed by pyridoxamine 5'-phosphate oxidase: 124039212, pnpo.
L-Threonine <=> Glycine. L-Threonine <=> Glycine + Acetaldehyde (R00751, EC 4.1.2.48). Catalysed by threonine aldolase: tha1 (124038520).
(S)-Lactate <=> Pyruvate. (S)-Lactate + NAD+ <=> Pyruvate + NADH + H+ (R00703, EC 1.1.1.27). Catalysed by L-lactate dehydrogenase: 124004174, ldhbb (124004551), 124013953, 124019214, 124032685, ldha (124040976).
epsilon-Caprolactone <=> 6-Hydroxyhexanoic acid. epsilon-Caprolactone + H2O <=> 6-Hydroxyhexanoic acid (R03751, EC 3.1.1.17). Catalysed by gluconolactonase: 124021859, 124029094.
6-Hydroxyhexanoic acid <=> Adipate semialdehyde. 6-Hydroxyhexanoic acid + NADP+ <=> Adipate semialdehyde + NADPH + H+ (R05231, EC 1.1.1.2). Catalysed by alcohol dehydrogenase (NADP+): 123997188, akr1a1a, 124038048.
3-Hydroxy-3-(4-methylpent-3-en-1-yl)glutaryl-CoA <=> 7-Methyl-3-oxo-6-octenoyl-CoA. 3-Hydroxy-3-(4-methylpent-3-en-1-yl)glutaryl-CoA <=> 7-Methyl-3-oxo-6-octenoyl-CoA + Acetate (R08090, EC 4.1.3.4). Catalysed by hydroxymethylglutaryl-CoA lyase: hmgcl (124001595), 124038404, 124039357, 124045237.
3-Hydroxy-5-methylhex-4-enoyl-CoA <=> 5-Methyl-3-oxo-4-hexenoyl-CoA. 3-Hydroxy-5-methylhex-4-enoyl-CoA + NAD+ <=> 5-Methyl-3-oxo-4-hexenoyl-CoA + NADH + H+ (R08094, EC 1.1.1.35). Catalysed by 3-hydroxyacyl-CoA dehydrogenase: 124001499.
O-Phospho-L-serine <=> 3-Phosphonooxypyruvate. O-Phospho-L-serine + 2-Oxoglutarate <=> 3-Phosphonooxypyruvate + L-Glutamate (R04173, EC 2.6.1.52). Catalysed by phosphoserine aminotransferase: psat1 (124036681).
Protoanemonin <=> cis-Acetylacrylate. Protoanemonin + H2O <=> cis-Acetylacrylate (R05510, EC 3.1.1.45). Catalysed by carboxymethylenebutenolidase: cmbl (124039104).
cis-4-Carboxymethylenebut-2-en-4-olide <=> 2-Maleylacetate. cis-4-Carboxymethylenebut-2-en-4-olide + H2O <=> 2-Maleylacetate (R03893, EC 3.1.1.45). Catalysed by carboxymethylenebutenolidase: cmbl.
Chloroacetaldehyde <=> Chloroacetic acid. Chloroacetaldehyde + NAD+ + H2O <=> Chloroacetic acid + NADH + H+ (R05286, EC 1.2.1.3). Catalysed by aldehyde dehydrogenase (NAD+): 123992472, 123992473, aldh3a2b, 123997967, aldh16a1, 124005165, 124005738.
trans-3-Chloro-2-propene-1-ol <=> trans-3-Chloroallyl aldehyde. trans-3-Chloro-2-propene-1-ol + NAD+ <=> trans-3-Chloroallyl aldehyde + NADH + H+ (R05233, EC 1.1.1.1). Catalysed by S-(hydroxymethyl)glutathione dehydrogenase / alcohol dehydrogenase: 123993496, 124001313.
trans-3-Chloroallyl aldehyde <=> trans-3-Chloroacrylic acid. trans-3-Chloroallyl aldehyde + H2O <=> trans-3-Chloroacrylic acid + 2 H+ (R05237, EC 1.2.1.3). Catalysed by aldehyde dehydrogenase (NAD+): 123992472, 123992473, aldh3a2b, 123997967, aldh16a1, 124005165, 124005738.
cis-3-Chloro-2-propene-1-ol <=> cis-3-Chloroallyl aldehyde. cis-3-Chloro-2-propene-1-ol + NAD+ <=> cis-3-Chloroallyl aldehyde + NADH + H+ (R05234, EC 1.1.1.1). Catalysed by S-(hydroxymethyl)glutathione dehydrogenase / alcohol dehydrogenase: 123993496, 124001313.
cis-3-Chloroallyl aldehyde <=> cis-3-Chloroacrylic acid. cis-3-Chloroallyl aldehyde + H2O <=> cis-3-Chloroacrylic acid + 2 H+ (R05238, EC 1.2.1.3). Catalysed by aldehyde dehydrogenase (NAD+): 123992472, 123992473, aldh3a2b, 123997967, aldh16a1, 124005165, 124005738.
Phenylacetaldehyde <=> Phenylacetic acid. Phenylacetaldehyde + NAD+ + H2O <=> Phenylacetic acid + NADH + H+ (R02536, EC 1.2.1.5). Catalysed by aldehyde dehydrogenase (NAD(P)+): 123998682, 124016019, aldh3b4.
Phenylacetaldehyde <=> Phenylacetic acid. Phenylacetaldehyde + NADP+ + H2O <=> Phenylacetic acid + NADPH + H+ (R02537, EC 1.2.1.5). Catalysed by aldehyde dehydrogenase (NAD(P)+): 123998682, 124016019, aldh3b4.
cis-2-Chloro-4-carboxymethylenebut-2-en-1,4-olide <=> 2-Chloromaleylacetate. cis-2-Chloro-4-carboxymethylenebut-2-en-1,4-olide + H2O <=> 2-Chloromaleylacetate (R05511, EC 3.1.1.45). Catalysed by carboxymethylenebutenolidase: cmbl.
trans-4-Carboxymethylenebut-2-en-4-olide <=> 2-Maleylacetate. trans-4-Carboxymethylenebut-2-en-4-olide + H2O <=> 2-Maleylacetate (R06838, EC 3.1.1.45). Catalysed by carboxymethylenebutenolidase: cmbl.
2,5-Dichloro-carboxymethylenebut-2-en-4-olide <=> 2,5-Dichloro-4-oxohex-2-enedioate. 2,5-Dichloro-carboxymethylenebut-2-en-4-olide + H2O <=> 2,5-Dichloro-4-oxohex-2-enedioate (R06835, EC 3.1.1.45). Catalysed by carboxymethylenebutenolidase: cmbl.
1-Hydroxymethylnaphthalene <=> 1-Naphthaldehyde. 1-Hydroxymethylnaphthalene + NAD+ <=> 1-Naphthaldehyde + NADH + H+ (R06917, EC 1.1.1.1). Catalysed by S-(hydroxymethyl)glutathione dehydrogenase / alcohol dehydrogenase: 123993496, 124001313.
(2-Naphthyl)methanol <=> 2-Naphthaldehyde. (2-Naphthyl)methanol + NAD+ <=> 2-Naphthaldehyde + NADH + H+ (R06927, EC 1.1.1.1). Catalysed by S-(hydroxymethyl)glutathione dehydrogenase / alcohol dehydrogenase: 123993496, 124001313.
2,4-Diamino-6-nitrotoluene <=> 4-Acetamido-2-amino-6-nitrotoluene. 2,4-Diamino-6-nitrotoluene + Acetyl-CoA <=> 4-Acetamido-2-amino-6-nitrotoluene + CoA (R08036, EC 2.3.1.5). Catalysed by arylamine N-acetyltransferase: 124033090.
Citronellyl-CoA <=> Geranoyl-CoA. Citronellyl-CoA + Acceptor <=> Geranoyl-CoA + Reduced acceptor (R08089, EC 1.3.99.-). Catalysed by citronellyl-CoA dehydrogenase: zgc:85777 (124012315).
5-Fluoromuconolactone <=> 2-Maleylacetate. 5-Fluoromuconolactone + H2O <=> 2-Maleylacetate + Hydrofluoric acid (R08120, EC 3.1.1.45). Catalysed by carboxymethylenebutenolidase: cmbl.
4-Fluoromuconolactone <=> 2-Maleylacetate. 4-Fluoromuconolactone + H2O <=> 2-Maleylacetate + Hydrofluoric acid (R08121, EC 3.1.1.45). Catalysed by carboxymethylenebutenolidase: cmbl.
L-Fucose <=> L-Fucono-1,5-lactone. L-Fucose + NAD+ <=> L-Fucono-1,5-lactone + NADH + H+ (R08926, EC 1.1.1.122). Catalysed by D-threo-aldose 1-dehydrogenase: 123999371, 124015650.
L-Fuconate <=> 2-Dehydro-3-deoxy-L-fuconate. L-Fuconate <=> 2-Dehydro-3-deoxy-L-fuconate + H2O (R03688, EC 4.2.1.68). Catalysed by L-fuconate dehydratase: enosf1 (123991083).
2,3,5-Trichlorodienelactone <=> 2,3,5-Trichloromaleylacetate. 2,3,5-Trichlorodienelactone + H2O <=> 2,3,5-Trichloromaleylacetate (R09136, EC 3.1.1.45). Catalysed by carboxymethylenebutenolidase: cmbl.
3-Chloro-2-methyldienelactone <=> 3-Chloro-2-methylmaleylacetate. 3-Chloro-2-methyldienelactone + H2O <=> 3-Chloro-2-methylmaleylacetate (R09220, EC 3.1.1.45). Catalysed by carboxymethylenebutenolidase: cmbl.
2-Chloro-5-methyl-cis-dienelactone <=> 2-Chloro-5-methylmaleylacetate. 2-Chloro-5-methyl-cis-dienelactone + H2O <=> 2-Chloro-5-methylmaleylacetate (R09222, EC 3.1.1.45). Catalysed by carboxymethylenebutenolidase: cmbl.

Other genes on the map
amacr (124048734): alpha-methylacyl-CoA racemase [K01796; EC 5.1.99.4]
fuom (124041485): L-fucose mutarotase [K02431; EC 5.1.3.29]
pdhx (124002167): dihydrolipoamide dehydrogenase-binding protein of pyruvate dehydrogenase complex [K13997]
124041394: dihydrolipoamide dehydrogenase-binding protein of pyruvate dehydrogenase complex [K13997]

Name of this pathway: Microbial metabolism in diverse environments - Oncorhynchus gorbuscha (pink salmon)
KEGG pathway ogo01120

Modules complete in this genome
Pentose phosphate pathway, oxidative phase, glucose-6P => ribulose-5P (M00006)
Pentose phosphate pathway, non-oxidative phase, fructose-6P => ribose-5P (M00007)
